Porphyrin and chlorophyll metabolism in Providencia stuartii (strain MRSN 2154)
Subsystem of Path2Models BMID000000142831, a genome-scale metabolic model of Providencia stuartii (strain MRSN 2154). It holds 21 reactions and 18 genes.
The model assigns no subsystems; reactions are grouped by the KEGG pathway of their KEGG reaction, so a group may be only a fragment of its pathway. Arrows are two-way because the pipeline did not curate directions.

1. protoheme IX farnesyltransferase (MNXR55622_i), EC 2.5.1.-
   H2O + heme b + Farnesyl diphosphate <=> diphosphate(3-) + ferroheme o  (intracellular)
   Genes: S70_06825
   KEGG R07411

2. L-glutamate:tRNA(Glu) ligase (AMP-forming) (MNXR48752_i), EC 6.1.1.17, 6.1.1.24
   ATP + L-glutamate + tRNA(Glu) <=> diphosphate(3-) + AMP + L-glutamyl-tRNA(Glu)  (intracellular)
   Genes: S70_02780
   KEGG R05578

3. L-glutamate-semialdehyde: NADP+ oxidoreductase(L-glutamyl-tRNA(Glu)-forming) (MNXR48203_i), EC 1.2.1.70
   H(+) + NADPH + L-glutamyl-tRNA(Glu) <=> (S)-4-amino-5-oxopentanoic acid zwitterion + NADP(+) + tRNA(Glu)  (intracellular)
   Genes: S70_20065
   KEGG R04109

4. (S)-4-Amino-5-oxopentanoate 4,5-aminomutase (MNXR2422_i), EC 5.4.3.8
   5-aminolevulinate <=> (S)-4-amino-5-oxopentanoic acid zwitterion  (intracellular)
   Genes: S70_05065
   KEGG R02272

5. protoheme ferro-lyase (protoporphyrin-forming) (MNXR55401_i), EC 4.99.1.1
   2 H(+) + heme b <=> Fe(2+) + Protoporphyrin  (intracellular)
   Genes: S70_04920
   KEGG R00310

6. Fe(II):oxygen oxidoreductase (MNXR2250_i), EC 1.16.3.1
   4 H(+) + 4 Fe(2+) + dioxygen <=> 4 Fe(3+) + 2 H2O  (intracellular)
   Genes: S70_00870
   KEGG R00078

7. S-Adenosyl-L-methionine:uroporphyrin-III C-methyltransferase (MNXR55914_i), EC 4.99.1.4
   H(+) + 2 H(+) + siroheme <=> Fe(2+) + sirohydrochlorin  (intracellular)
   Genes: S70_05655
   KEGG R02864

8. S-Adenosyl-L-methionine:uroporphyrin-III C-methyltransferase (MNXR32398_i), EC 1.3.1.76, 2.1.1.107
   H(+) + NADH(2-) + sirohydrochlorin <=> NAD(+) + dihydrosirohydrochlorin  (intracellular)
   Genes: S70_05655
   KEGG R03947

9. S-adenosyl-L-methionine:uroporphyrin-III C-methyltransferase (MNXR32574_i), EC 2.1.1.107
   H(+) + 2 S-adenosyl-L-homocysteine + dihydrosirohydrochlorin <=> 2 S-adenosyl-L-methionine + uroporphyrinogen III(8-)  (intracellular)
   Genes: S70_05655 or S70_11720
   KEGG R03194

10. coproporphyrinogen-III:S-adenosyl-L-methionine oxidoreductase(decarboxylating) (MNXR1273_i), EC 1.3.99.22
   2 CO(2) + 2 5'-deoxyadenosine + protoporphyrinogen(2-) + 2 L-methionine zwitterion <=> 2 S-adenosyl-L-methionine + coproporphyrinogen III(4-)  (intracellular)
   Genes: S70_06075 or S70_09145 or S70_02905
   KEGG R06895

11. Coproporphyrinogen:oxygen oxidoreductase(decarboxylating) (MNXR1272_i), EC 1.3.3.3
   2 H(+) + dioxygen + coproporphyrinogen III(4-) <=> 2 CO(2) + 2 H2O + protoporphyrinogen(2-)  (intracellular)
   Genes: S70_02905 or S70_06075 or S70_09145
   KEGG R03220

12. Uroporphyrinogen-III carboxy-lyase (MNXR5288_i), EC 4.1.1.37
   4 H(+) + uroporphyrinogen III(8-) <=> 4 CO(2) + coproporphyrinogen III(4-)  (intracellular)
   Genes: S70_08515
   KEGG R03197

13. Uroporphyrinogen I carboxy-lyase (MNXR5289_i), EC 4.1.1.37
   4 H(+) + uroporphyrinogen I <=> 4 CO(2) + coproporphyrinogen I  (intracellular)
   Genes: S70_08515
   KEGG R04972

14. protoporphyrinogen IX:menaquinone oxidoreductase (MNXR61165_i), EC 1.3.5.3
   Protoporphyrin + 3 Menaquinol <=> protoporphyrinogen(2-) + 3 Menaquinone  (intracellular)
   Genes: S70_07675
   KEGG R09489

15. protoporphyrinogen-IX:oxygen oxidoreductase (MNXR56673_i), EC 1.3.3.4
   3 hydrogen peroxide + Protoporphyrin <=> protoporphyrinogen(2-) + 3 dioxygen  (intracellular)
   Genes: S70_07675
   KEGG R03222

16. Hydroxymethylbilane hydro-lyase(cyclizing) (MNXR5287_i), EC 4.2.1.75
   H2O + uroporphyrinogen III(8-) <=> preuroporphyrinogen(8-)  (intracellular)
   Genes: S70_11725
   KEGG R03165

17. porphobilinogen:(4-[2-carboxyethyl]-3-[carboxymethyl]pyrrol-2-yl)methyltransferase (hydrolysing) (MNXR2980_i), EC 2.5.1.61, 4.2.1.24, 4.3.1.8
   H2O + 4 porphobilinogen(1-) <=> 4 NH4(+) + preuroporphyrinogen(8-)  (intracellular)
   Genes: S70_11730
   KEGG R00084

18. NADH:cob(III)alamine oxidoreductase (MNXR59111_i), EC 1.16.1.3
   H(+) + 2 H2O + NAD(+) + 2 cob(II)alamin <=> 2 H(+) + NADH(2-) + 2 hydroxocobalamin  (intracellular)
   Genes: S70_07705
   KEGG R00097

19. 5-aminolevulinate hydro-lyase (adding 5-aminolevulinate and cyclizing; porphobilinogen-forming) (MNXR4380_i), EC 4.2.1.24
   H(+) + 2 H2O + porphobilinogen(1-) <=> 2 5-aminolevulinate  (intracellular)
   Genes: S70_00440
   KEGG R00036

20. ATP:cob(I)yrinic acid-a,c-diamide Cobeta-adenosyltransferase (MNXR55175_i), EC 2.5.1.17
   H(+) + ATP + Cob(I)yrinate a,c diamide <=> adenosylcob(III)yrinate a,c-diamide + triphosphate(4-)  (intracellular)
   Genes: S70_00495
   KEGG R05220

21. ATP:cobinamide Cobeta-adenosyltransferase (MNXR1053_i), EC 2.5.1.17
   H(+) + cob(I)inamide + ATP <=> triphosphate(4-) + adenosylcobinamide  (intracellular)
   Genes: S70_00495
   KEGG R07268

Genes: S70_06075, S70_09145, S70_02905, S70_07705, S70_06825, S70_04920, S70_00870, S70_08515, S70_11725, S70_05655, S70_11720, S70_11730, S70_00440, S70_05065, S70_20065, S70_02780, S70_00495, S70_07675